One subsystem of 1732.0 (lanl/friendlyNets), a genome-scale metabolic model of Eubacterium oxidoreducens: 18 reactions and 13 genes.
The model file names no subsystems; reactions are grouped by the subsystem or pathway that their identifiers have in BiGG, VMH, KEGG or MetaCyc, so a group may be only a fragment of its pathway.

- N-Methylhydantoin + 2 H2O + ATP → N-Carbamoylsarcosine + ADP + Phosphate + 2 H+ in the cytosol. N-Methylimidazolidine-2,4-dione amidohydrolase (ATP-hydrolysing) (EC 3.5.2.14), encoded by SDB28740.1 or SDB28729.1.
- 2-Oxoglutarate + N-Acetylornithine ⇌ 2-Acetamido-5-oxopentanoate + L-Glutamate in the cytosol. N2-Acetyl-L-ornithine:2-oxoglutarate aminotransferase (EC 2.6.1.11), encoded by SDB15992.1.
- ATP + L-Glutamate → L-Glutamyl 5-phosphate + ADP in the cytosol. ATP:L-glutamate 5-phosphotransferase (EC 2.7.2.11), encoded by SDB09730.1.
- NADPH + H+ + L-Glutamyl 5-phosphate → L-Glutamate5-semialdehyde + NADP + Phosphate in the cytosol. L-glutamate-5-semialdehyde:NADP+ 5-oxidoreductase (phosphorylating) (EC 1.2.1.41), encoded by SDB05463.1.
- L-Glutamate5-semialdehyde → H2O + H+ + 1-Pyrroline-5-carboxylate in the cytosol. L-glutamate 5-semialdehyde dehydratase (spontaneous), no gene assigned.
- NADP + L-Proline ⇌ 1-Pyrroline-5-carboxylate + NADPH + 2 H+ in the cytosol. L-Proline:NADP+ 5-oxidoreductase (EC 1.5.1.2), encoded by SDB17736.1.
- NAD + L-Proline ⇌ NADH + 2 H+ + 1-Pyrroline-5-carboxylate in the cytosol. L-Proline:NAD+ 5-oxidoreductase (EC 1.5.1.2), encoded by SDB17736.1.
- Acetyl-CoA + L-Glutamate → N-Acetyl-L-glutamate + CoA + H+ in the cytosol. Acetyl-CoA:L-glutamate N-acetyltransferase (EC 2.3.1.1), encoded by SDB15972.1.
- N-Acetylornithine + L-Glutamate ⇌ Ornithine + N-Acetyl-L-glutamate in the cytosol. N2-Acetyl-L-ornithine:L-glutamate N-acetyltransferase (EC 2.3.1.35), encoded by SDB15972.1.
- Ornithine + H+ → Putrescine + CO2 in the cytosol. L-ornithine carboxy-lyase (putrescine-forming) (EC 4.1.1.17), encoded by SDB01639.1.
- NADPH + H+ + Putrescine + L-Aspartate4-semialdehyde → H2O + NADP + (2S)-2-amino-5-[(3-aminopropyl)amino]pentanoate in the cytosol. carboxyspermidine:NADP+ oxidoreductase (EC 1.5.1.-, 1.5.1.43), no gene assigned.
- (2S)-2-amino-5-[(3-aminopropyl)amino]pentanoate + H+ → CO2 + Spermidine in the cytosol. carboxyspermidine carboxy-lyase (spermidine-forming) (EC 4.1.1.-, 4.1.1.96), no gene assigned.
- Ornithine → NH3 + L-Proline in the cytosol. L-ornithine ammonia-lyase (cyclizing; L-proline-forming) (EC 4.3.1.12), encoded by SDB17830.1.
- Ornithine + Carbamoylphosphate → Phosphate + H+ + Citrulline in the cytosol. Carbamoyl-phosphate:L-ornithine carbamoyltransferase (EC 2.1.3.3), encoded by SDB01811.1.
- ATP + N-Acetyl-L-glutamate ⇌ n-acetylglutamyl-phosphate + ADP in the cytosol. ATP:N-acetyl-L-glutamate 5-phosphotransferase (EC 2.7.2.8), encoded by SDB15983.1.
- NADPH + H+ + n-acetylglutamyl-phosphate → NADP + Phosphate + 2-Acetamido-5-oxopentanoate in the cytosol. N-acetyl-L-glutamate-5-semialdehyde:NADP+ 5-oxidoreductase (phosphrylating) (EC 1.2.1.38), encoded by SDB15956.1.
- L-Arginine + H+ → Agmatine + CO2 in the cytosol. L-arginine carboxy-lyase (agmatine-forming) (EC 4.1.1.19), encoded by SDB01639.1.
- N-Carbamoylputrescine + H2O + 2 H+ → CO2 + NH3 + Putrescine in the cytosol. N-Carbamoylputrescine amidohydrolase (EC 3.5.1.53), encoded by SDB31624.1.

Genes: SDB09730.1, SDB15972.1, SDB01639.1, SDB28740.1, SDB28729.1, SDB17830.1, SDB15992.1, SDB15983.1, SDB17736.1, SDB31624.1, SDB05463.1, SDB15956.1, SDB01811.1

Subsystem: Arginine and proline metabolism